stearate biosynthesis II (bacteria and plants) in an organism or community that the file does not name
Subsystem of output_orthofinder_from_IAI1 (PaulineGHG/aucomana), a genome-scale metabolic model of an organism or community that the file does not name. It holds 5 reactions and 7 genes.

reaction | equation | compartment | EC | gene rule | PMID
RXN-16380: acyl-CoA synthetase (long-chain-fatty-acid--CoA ligase) | stearate + coenzyme A + ATP -> stearoyl-CoA + AMP + diphosphate | cytosol | - | LF82_0615 | -
RXN-9632: 3-oxo-stearoyl-[acyl-carrier protein] synthase | a palmitoyl-[acp] + a malonyl-[acp] + H+ -> a 3-oxooctadecanoyl-[acp] + CO2 + a soluble [acyl-carrier protein] | cytosol | - | (LF82_0609) or (LF82_0607) or (LF82_0605) | -
RXN-9633: 3-oxo-stearoyl-[acyl-carrier protein] reductase | a 3-oxooctadecanoyl-[acp] + NADPH + H+ -> a (3R)-3-hydroxyoctadecanoyl-[acp] + NADP+ | cytosol | - | LF82_0608 | -
RXN-9634: beta-hydroxydecanoyl thioester dehydrase | a (3R)-3-hydroxyoctadecanoyl-[acp] -> a (2E)-octadec-2-enoyl-[acp] + H2O | cytosol | - | LF82_0604 | -
RXN-9635: trans-octadec-2-enoyl-[acyl-carrier-protein] reductase | a (2E)-octadec-2-enoyl-[acp] + NADH + H+ -> a stearoyl-[acp] + NAD+ | cytosol | - | LF82_0610 | -